One subsystem of model_bm_6 (elifesciences-publications/Brugia_metabolic_network), a genome-scale metabolic model of an organism or community that the file does not name: 25 reactions.
The model file names no subsystems; reactions are grouped by the subsystem or pathway that their identifiers have in BiGG, VMH, KEGG or MetaCyc, so a group may be only a fragment of its pathway.

1. sn-Glycerol-3-phosphate:NAD+ 2-oxidoreductase
   NAD+ + sn-Glycerol 3-phosphate <=> NADH + H+ + Glycerone phosphate  (cytosol)

2. sn-Glycerol-3-phosphate:(acceptor) 2-oxidoreductase
   FAD + sn-Glycerol 3-phosphate <=> Glycerone phosphate + FADH2  (cytosol)

3. sn-Glycerol-3-phosphate:NAD+ 2-oxidoreductase
   NAD+ + sn-Glycerol 3-phosphate <=> NADH + H+ + Glycerone phosphate  (mitochondrion)

4. sn-Glycerol-3-phosphate:NAD+ 2-oxidoreductase
   NAD+ + sn-Glycerol 3-phosphate <=> NADH + H+ + Glycerone phosphate  (compartment w)

5. sn-Glycerol-3-phosphate:NADP+ 2-oxidoreductase
   NADP+ + sn-Glycerol 3-phosphate <=> NADPH + H+ + Glycerone phosphate  (compartment w)

6. phosphatidylcholine phosphatidohydrolase
   H2O + Phosphatidylcholine => H+ + Choline + Phosphatidate  (compartment w)

7. CTP:phosphatidate cytidyltransferase
   CTP + H+ + Phosphatidate <=> Diphosphate + CDP-diacylglycerol  (compartment w)

8. CDP-diacylglycerol:sn-glycerol-3-phosphate 3-phosphatidyltransferase
   sn-Glycerol 3-phosphate + CDP-diacylglycerol <=> CMP + H+ + Phosphatidylglycerophosphate  (compartment w)

9. phosphatidylethanolamine phosphatidohydrolase
   H2O + Phosphatidylethanolamine <=> H+ + Ethanolamine + Phosphatidate  (compartment w)

10. CTP:ethanolamine-phosphate cytidylyltransferase
   CTP + H+ + Ethanolamine phosphate <=> Diphosphate + CDP-ethanolamine  (cytosol)

11. Phsophatidyl-L-serine carboxy-lyase
   H+ + Phosphatidylserine => CO2 + Phosphatidylethanolamine  (cytosol)

12. phosphatidylethanolamine phosphatidohydrolase
   H2O + Phosphatidylethanolamine <=> H+ + Ethanolamine + Phosphatidate  (cytosol)

13. CTP:phosphatidate cytidyltransferase
   CTP + H+ + Phosphatidate <=> Diphosphate + CDP-diacylglycerol  (cytosol)

14. CDP-diacylglycerol:sn-glycerol-3-phosphate 3-phosphatidyltransferase
   sn-Glycerol 3-phosphate + CDP-diacylglycerol <=> CMP + H+ + Phosphatidylglycerophosphate  (cytosol)

15. CDP-diacylglycerol:choline O-phosphatidyltransferase
   Choline + CDP-diacylglycerol => CMP + Phosphatidylcholine  (cytosol)

16. phosphatidylcholine phosphatidohydrolase
   H2O + Phosphatidylcholine => H+ + Choline + Phosphatidate  (cytosol)

17. ATP:choline phosphotransferase
   ATP + Choline => ADP + H+ + Choline phosphate  (cytosol)

18. CTP:choline-phosphate cytidylyltransferase
   CTP + H+ + Choline phosphate <=> Diphosphate + CDP-choline  (cytosol)

19. CDP-choline:1,2-diacyl-sn-glycerol cholinephosphotransferase
   CDP-choline + 1,2-Diacyl-sn-glycerol <=> CMP + H+ + Phosphatidylcholine  (cytosol)

20. Phsophatidyl-L-serine carboxy-lyase
   H+ + Phosphatidylserine => CO2 + Phosphatidylethanolamine  (mitochondrion)

21. Phsophatidyl-L-serine carboxy-lyase
   H+ + Phosphatidylserine => CO2 + Phosphatidylethanolamine  (compartment w)

22. 1-Acyl-sn-glycero-3-phosphocholine acylhydrolase
   H2O + 1-Acyl-sn-glycero-3-phosphocholine => H+ + Fatty acid + sn-Glycero-3-phosphocholine  (cytosol)

23. 2-Acyl-sn-glycero-3-phosphocholine acylhydrolase
   H2O + 2-Acyl-sn-glycero-3-phosphocholine => Fatty acid + sn-Glycero-3-phosphocholine  (cytosol)

24. 1-Acyl-sn-glycero-3-phosphoethanolamine aldehydohydrolase
   H2O + 1-Acyl-sn-glycero-3-phosphoethanolamine => H+ + Fatty acid + sn-Glycero-3-phosphoethanolamine  (cytosol)

25. L-2-Lysophosphatidylethanolamine aldehydohydrolase
   H2O + 2-Acyl-sn-glycero-3-phosphoethanolamine => Fatty acid + sn-Glycero-3-phosphoethanolamine  (cytosol)

Subsystem: Glycerophospholipid metabolism